A KEGG organism pathway
Organism: Flavobacterium cerinum (Prokaryotes > Bacteria > Bacteroidota > Flavobacterium)
Derived from the reference map by orthology, which does not show that the pathway is active here.

[Reaction sequence 1]
1) Pyruvate => (S)-2-Acetolactate. (S)-2-Acetolactate + CO2 <=> 2 Pyruvate (R00226, EC 2.2.1.6). Catalysed by acetolactate synthase I/II/III large subunit: ilvB (NOX80_15070); acetolactate synthase I/III small subunit: ilvN (NOX80_15065).
2) (S)-2-Acetolactate <=> 3-Hydroxy-3-methyl-2-oxobutanoic acid (R05071, EC 1.1.1.86). Catalysed by ketol-acid reductoisomerase: ilvC (NOX80_15060).
3) 3-Hydroxy-3-methyl-2-oxobutanoic acid => (R)-2,3-Dihydroxy-3-methylbutanoate. (R)-2,3-Dihydroxy-3-methylbutanoate + NADP+ <=> 3-Hydroxy-3-methyl-2-oxobutanoic acid + NADPH + H+ (R04440, EC 1.1.1.86). Catalysed by ketol-acid reductoisomerase: ilvC.
Alternative to steps 2-3: (S)-2-Acetolactate => (R)-2,3-Dihydroxy-3-methylbutanoate. (R)-2,3-Dihydroxy-3-methylbutanoate + NADP+ <=> (S)-2-Acetolactate + NADPH + H+ (R04439, EC 1.1.1.86). Catalysed by ketol-acid reductoisomerase: ilvC.
4) (R)-2,3-Dihydroxy-3-methylbutanoate => 3-Methyl-2-oxobutanoic acid. (R)-2,3-Dihydroxy-3-methylbutanoate <=> 3-Methyl-2-oxobutanoic acid + H2O (R04441, EC 4.2.1.9). Catalysed by dihydroxy-acid dehydratase: ilvD (NOX80_15075).
5) 3-Methyl-2-oxobutanoic acid <=> L-Valine. L-Valine + 2-Oxoglutarate <=> 3-Methyl-2-oxobutanoic acid + L-Glutamate (R01214, EC 2.6.1.42). Catalysed by branched-chain amino acid aminotransferase: NOX80_10135, NOX80_15080, NOX80_18505.
6) New starting compound: 2-Oxobutanoate => (S)-2-Aceto-2-hydroxybutanoate. Pyruvate + 2-Oxobutanoate <=> (S)-2-Aceto-2-hydroxybutanoate + CO2 (R08648, EC 2.2.1.6). Catalysed by acetolactate synthase I/II/III large subunit: ilvB; acetolactate synthase I/III small subunit: ilvN.
7) (S)-2-Aceto-2-hydroxybutanoate <=> (R)-3-Hydroxy-3-methyl-2-oxopentanoate (R05069, EC 1.1.1.86). Catalysed by ketol-acid reductoisomerase: ilvC.
8) (R)-3-Hydroxy-3-methyl-2-oxopentanoate => (R)-2,3-Dihydroxy-3-methylpentanoate. (R)-2,3-Dihydroxy-3-methylpentanoate + NADP+ <=> (R)-3-Hydroxy-3-methyl-2-oxopentanoate + NADPH + H+ (R05068, EC 1.1.1.86). Catalysed by ketol-acid reductoisomerase: ilvC.
9) (R)-2,3-Dihydroxy-3-methylpentanoate => (S)-3-Methyl-2-oxopentanoic acid. (R)-2,3-Dihydroxy-3-methylpentanoate <=> (S)-3-Methyl-2-oxopentanoic acid + H2O (R05070, EC 4.2.1.9). Catalysed by dihydroxy-acid dehydratase: ilvD.
10) (S)-3-Methyl-2-oxopentanoic acid <=> L-Isoleucine. L-Isoleucine + 2-Oxoglutarate <=> (S)-3-Methyl-2-oxopentanoic acid + L-Glutamate (R02199, EC 2.6.1.42). Catalysed by branched-chain amino acid aminotransferase: NOX80_10135, NOX80_15080, NOX80_18505.

[Reaction sequence 2]
1) Oxaloacetate + Acetyl-CoA => Citrate. Citrate + CoA <=> Acetyl-CoA + H2O + Oxaloacetate (R00351, EC 2.3.3.1). Catalysed by citrate synthase: NOX80_07290.
2) Citrate => Isocitrate. Citrate <=> cis-Aconitate + H2O (R01325, EC 4.2.1.3). Catalysed by aconitate hydratase A / 2-methylisocitrate dehydratase: NOX80_00055. Then: Isocitrate <=> cis-Aconitate + H2O (R01900, EC 4.2.1.3). Catalysed by aconitate hydratase A / 2-methylisocitrate dehydratase: NOX80_00055. Alternatively: Citrate <=> Isocitrate (R01324, EC 4.2.1.3). Catalysed by aconitate hydratase A / 2-methylisocitrate dehydratase: NOX80_00055.
3) Isocitrate => 2-Oxoglutarate. Isocitrate + NADP+ <=> Oxalosuccinate + NADPH + H+ (R01899, EC 1.1.1.42). Catalysed by isocitrate dehydrogenase: NOX80_11845. Then: Oxalosuccinate <=> 2-Oxoglutarate + CO2 (R00268, EC 1.1.1.42). Catalysed by isocitrate dehydrogenase: NOX80_11845. Alternatively: Isocitrate + NADP+ <=> 2-Oxoglutarate + CO2 + NADPH + H+ (R00267, EC 1.1.1.42). Catalysed by isocitrate dehydrogenase: NOX80_11845.

[Reaction sequence 3 (genes listed for only part of it)]
1) L-Glutamate => N-Acetyl-L-glutamate. Reaction R00259. No gene is listed for this step.
2) N-Acetyl-L-glutamate => N-Acetyl-L-glutamate 5-phosphate. ATP + N-Acetyl-L-glutamate <=> ADP + N-Acetyl-L-glutamate 5-phosphate (R02649, EC 2.7.2.8). Catalysed by acetylglutamate kinase: argB (NOX80_15645).
3) N-Acetyl-L-glutamate 5-phosphate => N-Acetyl-L-glutamate 5-semialdehyde. N-Acetyl-L-glutamate 5-semialdehyde + Orthophosphate + NADP+ <=> N-Acetyl-L-glutamate 5-phosphate + NADPH + H+ (R03443, EC 1.2.1.38). Catalysed by N-acetyl-gamma-glutamyl-phosphate reductase: argC (NOX80_15630).
4) N-Acetyl-L-glutamate 5-semialdehyde => N-Acetylornithine. N-Acetylornithine + 2-Oxoglutarate <=> N-Acetyl-L-glutamate 5-semialdehyde + L-Glutamate (R02283, EC 2.6.1.11). Catalysed by acetylornithine/N-succinyldiaminopimelate aminotransferase: NOX80_15635, NOX80_17980.
5) N-Acetylornithine => L-Ornithine. N-Acetylornithine + H2O <=> Acetate + L-Ornithine (R00669, EC 3.5.1.16). Catalysed by acetylornithine deacetylase: NOX80_15650.

[Further reactions]
L-Aspartate => 4-Phospho-L-aspartate. ATP + L-Aspartate <=> ADP + 4-Phospho-L-aspartate (R00480, EC 2.7.2.4). Catalysed by aspartate kinase: NOX80_05140.
4-Phospho-L-aspartate => L-Aspartate 4-semialdehyde. L-Aspartate 4-semialdehyde + Orthophosphate + NADP+ <=> 4-Phospho-L-aspartate + NADPH + H+ (R02291, EC 1.2.1.11). Catalysed by aspartate-semialdehyde dehydrogenase: NOX80_02375.
Links 2-Oxoglutarate + L-Phenylalanine and L-Glutamate + Phenylpyruvate. L-Phenylalanine + 2-Oxoglutarate <=> Phenylpyruvate + L-Glutamate (R00694, EC 2.6.1.1). Catalysed by aspartate aminotransferase: NOX80_01100, NOX80_15475.
Links 2-Oxoglutarate + L-Tyrosine and L-Glutamate + 3-(4-Hydroxyphenyl)pyruvate. L-Tyrosine + 2-Oxoglutarate <=> 3-(4-Hydroxyphenyl)pyruvate + L-Glutamate (R00734, EC 2.6.1.1). Catalysed by aspartate aminotransferase: NOX80_01100, NOX80_15475.
2-Oxoglutarate => Succinyl-CoA. 2-Oxoglutarate + CoA + NAD+ <=> Succinyl-CoA + CO2 + NADH + H+ (R08549, EC 1.2.1.105). Catalysed by 2-oxoglutarate dehydrogenase E1 component: NOX80_02185; dihydrolipoyl dehydrogenase: lpdA (NOX80_12480), lpdA (NOX80_15550); 2-oxoglutarate dehydrogenase E2 component (dihydrolipoamide succinyltransferase): odhB (NOX80_02180), NOX80_08485.
2-Oxoadipate => Glutaryl-CoA. 2-Oxoadipate + CoA + NAD+ <=> Glutaryl-CoA + CO2 + NADH + H+ (R01933, EC 1.2.1.-). Catalysed by dihydrolipoyl dehydrogenase: lpdA; 2-oxoglutarate dehydrogenase E2 component (dihydrolipoamide succinyltransferase): odhB, NOX80_08485.
Pyruvate => Acetyl-CoA. Pyruvate + CoA + NAD+ <=> Acetyl-CoA + CO2 + NADH + H+ (R00209, EC 1.2.1.104). Catalysed by pyruvate dehydrogenase E1 component subunit alpha: pdhA (NOX80_06850); pyruvate dehydrogenase E1 component subunit beta: NOX80_06265; dihydrolipoyl dehydrogenase: lpdA; pyruvate dehydrogenase E2 component (dihydrolipoyllysine-residue acetyltransferase): NOX80_06855.
3-Methyl-2-oxobutanoic acid => 2-Methylpropanoyl-CoA. 3-Methyl-2-oxobutanoic acid + CoA + NAD+ <=> 2-Methylpropanoyl-CoA + CO2 + NADH + H+ (R01210, EC 1.2.1.25). Catalysed by dihydrolipoyl dehydrogenase: lpdA; 2-oxoisovalerate dehydrogenase E1 component: NOX80_15235.
2-Oxobutanoate <=> (S)-2-Aminobutanoate. (S)-2-Aminobutanoate + 2-Oxoglutarate <=> 2-Oxobutanoate + L-Glutamate (R10991, EC 2.6.1.42). Catalysed by branched-chain amino acid aminotransferase: NOX80_10135, NOX80_15080, NOX80_18505.
(S)-3-Methyl-2-oxopentanoic acid => (S)-2-Methylbutanoyl-CoA. (S)-3-Methyl-2-oxopentanoic acid + CoA + NAD+ <=> (S)-2-Methylbutanoyl-CoA + CO2 + NADH + H+ (R03171, EC 1.2.1.25). Catalysed by dihydrolipoyl dehydrogenase: lpdA; 2-oxoisovalerate dehydrogenase E1 component: NOX80_15235.
Oxaloacetate <=> L-Aspartate. L-Aspartate + 2-Oxoglutarate <=> Oxaloacetate + L-Glutamate (R00355, EC 2.6.1.1). Catalysed by aspartate aminotransferase: NOX80_01100, NOX80_15475.
4-Methyl-2-oxopentanoate <=> L-Leucine. L-Leucine + 2-Oxoglutarate <=> 4-Methyl-2-oxopentanoate + L-Glutamate (R01090, EC 2.6.1.42). Catalysed by branched-chain amino acid aminotransferase: NOX80_10135, NOX80_15080, NOX80_18505.
4-Methyl-2-oxopentanoate => 3-Methylbutanoyl-CoA. 4-Methyl-2-oxopentanoate + CoA + NAD+ <=> 3-Methylbutanoyl-CoA + CO2 + NADH + H+ (R01651, EC 1.2.1.25). Catalysed by dihydrolipoyl dehydrogenase: lpdA; 2-oxoisovalerate dehydrogenase E1 component: NOX80_15235.
Links 2-Oxo-5-methylthiopentanoic acid and Homomethionine. 2-Oxo-5-methylthiopentanoic acid + L-Amino acid <=> Homomethionine + 2-Oxo acid (R08622, EC 2.6.1.-). Catalysed by branched-chain amino acid aminotransferase: NOX80_10135, NOX80_15080, NOX80_18505.
Links 2-Oxo-6-methylthiohexanoic acid and Dihomomethionine. 2-Oxo-6-methylthiohexanoic acid + L-Amino acid <=> Dihomomethionine + 2-Oxo acid (R08626, EC 2.6.1.-). Catalysed by branched-chain amino acid aminotransferase: NOX80_10135, NOX80_15080, NOX80_18505.

Name of this pathway: 2-Oxocarboxylic acid metabolism - Flavobacterium cerinum
KEGG pathway fcu01210
Class: Pathway map

[Modules complete in this genome]
Valine/isoleucine biosynthesis, pyruvate => valine / 2-oxobutanoate => isoleucine (M00019)
Citrate cycle, first carbon oxidation, oxaloacetate => 2-oxoglutarate (M00010)
Citrate cycle, second carbon oxidation, 2-oxoglutarate => oxaloacetate (M00011)
Pyruvate oxidation, pyruvate => acetyl-CoA (M00307)
